Reactions with no subsystem in Yarrowia lipolytica CLIB122
Subsystem of Ylipolytica (BioSystemsUM/merlinv4_paper), a genome-scale metabolic model of Yarrowia lipolytica CLIB122. It holds 32 reactions.

1. HCO3 equilibration reaction (HCO3E), EC 4.2.1.1
   H2O + CO2 <-> H + Bicarbonate  (cytoplasm)

2. HCO3 equilibration reaction (HCO3Em), EC 4.2.1.1
   H2O + CO2 <-> H + Bicarbonate  (mitochondrion)

3. HCO3 equilibrium reaction nuclear (HCO3En), EC 4.2.1.1
   H2O + CO2 <-> H + Bicarbonate  (nucleus)

4. DGL
   H2O + 0.01 1 2 Diacylglycerol yeast specific -> H + 0.06 Dodecanoate n C120 + 0.02 Decanoate n C100 + 0.1 tetradecanoate n C140 + 0.27 Hexadecanoate n C160 + 0.17 Hexadecenoate n C161 + 0.05 octadecanoate n C180 + 0.24 octadecenoate n C181 + 0.09 octadecadienoate n C182 + 0.01 mag_SC  (cytoplasm)

5. MGL
   H2O + 0.01 mag_SC -> H + Glycerol + 0.06 Dodecanoate n C120 + 0.02 Decanoate n C100 + 0.1 tetradecanoate n C140 + 0.27 Hexadecanoate n C160 + 0.17 Hexadecenoate n C161 + 0.05 octadecanoate n C180 + 0.24 octadecenoate n C181 + 0.09 octadecadienoate n C182  (cytoplasm)

6. DGRK SC (DGRK_SC)
   ATP + 0.01 1 2 Diacylglycerol yeast specific -> H + ADP + 0.01 Phosphatidate yeast specific  (cytoplasm)

7. membrane rSC4 bal (membrane_rSC4_bal)
   0.012635 Ergosterol + 7e-06 Phosphatidate yeast specific + 6.9e-05 Phosphatidylcholine yeast specific + 5.1e-05 phosphatidylethanolamine yeast specific + 1.9e-05 phosphatidylserine yeast specific + 6.1e-05 phosphatidyl 1D myo inositol yeast specific + 0.001713 zymosterol -> membrane  (cytoplasm)

8. membrane WOtag (membrane_WOtag)
   0.00073 Ergosterol + 1e-05 Phosphatidate yeast specific + 6e-05 Phosphatidylcholine yeast specific + 5e-05 phosphatidylethanolamine yeast specific + 2e-05 phosphatidylserine yeast specific + 5e-05 phosphatidyl 1D myo inositol yeast specific + 0.00157 zymosterol -> membrane  (cytoplasm)

9. LRO1 ps (LRO1_ps)
   0.01 phosphatidylserine yeast specific + 0.01 1 2 Diacylglycerol yeast specific -> 0.01 triglyceride yeast specific + 0.01 lps_SC  (cytoplasm)

10. PLB lps (PLB_lps)
   H2O + 0.01 lps_SC -> H + 0.0768 Palmitoyl CoA n C160CoA + 0.0374 Hexadecenoyl CoA n C161CoA + 0.0105 Stearoyl CoA n C180CoA + 0.249 Octadecenoyl CoA n C181CoA + 0.638 Octadecynoyl CoA n C182CoA + 0.01 gps_SC  (cytoplasm)

11. PL gps (PL_gps)
   H2O + 0.01 gps_SC -> H + L_Serine + Glycerol 3 phosphate  (cytoplasm)

12. ACAT epist (ACAT_epist)
   0.09 Palmitoyl CoA n C160CoA + 0.63 Hexadecenoyl CoA n C161CoA + 0.04 Stearoyl CoA n C180CoA + 0.22 Octadecenoyl CoA n C181CoA + episterol + 0.02 Tetradecanoyl CoA n C140CoA -> Coenzyme_A + 0.01 SEepist_SC  (cytoplasm)

13. SEH epist (SEH_epist)
   H2O + 0.01 SEepist_SC -> episterol + 0.02 tetradecanoate n C140 + 0.09 Hexadecanoate n C160 + 0.63 Hexadecenoate n C161 + 0.04 octadecanoate n C180 + 0.22 octadecenoate n C181  (cytoplasm)

14. SEp form (SEp_form)
   0.1735 SEepist_SC + 0.4082 SEergst_SC + 0.1327 SEfecost_SC + 0.0203 SElanost_SC + 0.2653 SEzymst_SC <-> SEparticle_SC  (cytoplasm)

15. ACAT ergst (ACAT_ergst)
   Ergosterol + 0.54 Palmitoyl CoA n C160CoA + 0.005 Hexadecenoyl CoA n C161CoA + 0.02 Stearoyl CoA n C180CoA + 0.43 Octadecenoyl CoA n C181CoA + 0.005 Tetradecanoyl CoA n C140CoA -> Coenzyme_A + 0.01 SEergst_SC  (cytoplasm)

16. SEH ergst (SEH_ergst)
   H2O + 0.01 SEergst_SC -> Ergosterol + 0.005 tetradecanoate n C140 + 0.54 Hexadecanoate n C160 + 0.005 Hexadecenoate n C161 + 0.02 octadecanoate n C180 + 0.43 octadecenoate n C181  (cytoplasm)

17. ACAT fecost (ACAT_fecost)
   0.09 Palmitoyl CoA n C160CoA + 0.63 Hexadecenoyl CoA n C161CoA + 0.04 Stearoyl CoA n C180CoA + 0.22 Octadecenoyl CoA n C181CoA + fecosterol + 0.02 Tetradecanoyl CoA n C140CoA -> Coenzyme_A + 0.01 SEfecost_SC  (cytoplasm)

18. SEH fecost (SEH_fecost)
   H2O + 0.01 SEfecost_SC -> fecosterol + 0.02 tetradecanoate n C140 + 0.09 Hexadecanoate n C160 + 0.63 Hexadecenoate n C161 + 0.04 octadecanoate n C180 + 0.22 octadecenoate n C181  (cytoplasm)

19. ACAT lanost (ACAT_lanost)
   0.21 Palmitoyl CoA n C160CoA + 0.38 Hexadecenoyl CoA n C161CoA + 0.07 Stearoyl CoA n C180CoA + 0.33 Octadecenoyl CoA n C181CoA + 0.01 Tetradecanoyl CoA n C140CoA + Lanosterol -> Coenzyme_A + 0.01 SElanost_SC  (cytoplasm)

20. SEH lanost (SEH_lanost)
   H2O + 0.01 SElanost_SC -> H + 0.01 tetradecanoate n C140 + 0.21 Hexadecanoate n C160 + 0.38 Hexadecenoate n C161 + 0.07 octadecanoate n C180 + 0.33 octadecenoate n C181 + Lanosterol  (cytoplasm)

21. ACAT zymst (ACAT_zymst)
   zymosterol + 0.04 Palmitoyl CoA n C160CoA + 0.5 Hexadecenoyl CoA n C161CoA + 0.03 Stearoyl CoA n C180CoA + 0.42 Octadecenoyl CoA n C181CoA + 0.01 Tetradecanoyl CoA n C140CoA -> Coenzyme_A + 0.01 SEzymst_SC  (cytoplasm)

22. SEH zymst (SEH_zymst)
   H2O + 0.01 SEzymst_SC -> zymosterol + 0.01 tetradecanoate n C140 + 0.04 Hexadecanoate n C160 + 0.5 Hexadecenoate n C161 + 0.03 octadecanoate n C180 + 0.42 octadecenoate n C181  (cytoplasm)

23. PHOSPTD
   H2O + 0.01 1 Acyl sn glycerol 3 phosphate -> Phosphate + 0.01 mag_SC  (cytoplasm)

24. PLB pc (PLB_pc)
   H2O + 0.01 Phosphatidylcholine yeast specific -> H + 0.0768 Palmitoyl CoA n C160CoA + 0.0374 Hexadecenoyl CoA n C161CoA + 0.0105 Stearoyl CoA n C180CoA + 0.249 Octadecenoyl CoA n C181CoA + 0.638 Octadecynoyl CoA n C182CoA + 0.01 lpc_SC  (cytoplasm)

25. PLB lpc (PLB_lpc)
   H2O + 0.01 lpc_SC -> H + 0.0768 Palmitoyl CoA n C160CoA + 0.0374 Hexadecenoyl CoA n C161CoA + 0.0105 Stearoyl CoA n C180CoA + 0.249 Octadecenoyl CoA n C181CoA + 0.638 Octadecynoyl CoA n C182CoA + 0.01 gpc_SC  (cytoplasm)

26. PL gpc (PL_gpc)
   H2O + 0.01 gpc_SC -> H + Choline + Glycerol 3 phosphate  (cytoplasm)

27. PLB pe (PLB_pe)
   H2O + 0.01 phosphatidylethanolamine yeast specific -> H + 0.0768 Palmitoyl CoA n C160CoA + 0.0374 Hexadecenoyl CoA n C161CoA + 0.0105 Stearoyl CoA n C180CoA + 0.249 Octadecenoyl CoA n C181CoA + 0.638 Octadecynoyl CoA n C182CoA + 0.01 lpe_SC  (cytoplasm)

28. PLB lpe (PLB_lpe)
   H2O + 0.01 lpe_SC -> H + 0.0768 Palmitoyl CoA n C160CoA + 0.0374 Hexadecenoyl CoA n C161CoA + 0.0105 Stearoyl CoA n C180CoA + 0.249 Octadecenoyl CoA n C181CoA + 0.638 Octadecynoyl CoA n C182CoA + 0.01 gpe_SC  (cytoplasm)

29. PL gpe (PL_gpe)
   H2O + 0.01 gpe_SC -> H + Glycerol 3 phosphate + Ethanolamine  (cytoplasm)

30. PLB ps (PLB_ps)
   H2O + 0.01 phosphatidylserine yeast specific -> H + 0.0768 Palmitoyl CoA n C160CoA + 0.0374 Hexadecenoyl CoA n C161CoA + 0.0105 Stearoyl CoA n C180CoA + 0.249 Octadecenoyl CoA n C181CoA + 0.638 Octadecynoyl CoA n C182CoA + 0.01 lps_SC  (cytoplasm)

31. glycogen c tp (glycogen_c_tp)
   Glycogen [cytoplasm] <-> glycogen_c(e) [extracellular]

32. rETOHt
   Ethanol [cytoplasm] -> Ethanol [extracellular]